heterolactic fermentation in Spirodela polyrhiza
Subsystem of Spirodela_polyrhiza_SEED_model (dengxiao01/model_contorl), a genome-scale metabolic model of Spirodela polyrhiza. It holds 3 reactions and 3 genes.
The model file names no subsystems; reactions are grouped by the subsystem or pathway that their identifiers have in BiGG, VMH, KEGG or MetaCyc, so a group may be only a fragment of its pathway.

reaction | equation | compartment | EC | gene rule | PMID
rxn11040_c0: rxn11040 | NAD + 6-Phospho-D-gluconate → NADH + CO2 + D-Ribulose5-phosphate | cytosol_0 | 1.1.1.343, 1.1.1.44 | Spipo9G0029100 or Spipo12G0014100 or Spipo0G0029400 | -
rxn11040_d0: rxn11040 | NAD + 6-Phospho-D-gluconate → NADH + CO2 + D-Ribulose5-phosphate | stroma_0 | 1.1.1.343, 1.1.1.44 | Spipo9G0029100 or Spipo12G0014100 or Spipo0G0029400 | -
rxn11040_m0: rxn11040 | NAD + 6-Phospho-D-gluconate → NADH + CO2 + D-Ribulose5-phosphate | mitochondria_0 | 1.1.1.343, 1.1.1.44 | Spipo9G0029100 or Spipo12G0014100 or Spipo0G0029400 | -

Genes: Spipo9G0029100, Spipo12G0014100, Spipo0G0029400